Metabolic pathways - Plasmodium cynomolgi (part 3 of 3)
KEGG pathway pcy01100
Organism: Plasmodium cynomolgi (Eukaryotes > Protists > Alveolates > Apicomplexans)
Projected from a reference pathway through KEGG orthologs, so not all of it need apply to this organism.

[Further reactions]
* 3-Sulfinylpyruvate <=> 3-Sulfino-L-alanine. 3-Sulfino-L-alanine + 2-Oxoglutarate <=> 3-Sulfinylpyruvate + L-Glutamate (R02619, EC 2.6.1.1). Catalysed by aspartate aminotransferase, mitochondrial: PCYB_042570.
* L-Cysteine + [Enzyme]-cysteine <=> [Enzyme]-S-sulfanylcysteine. [Enzyme]-cysteine + L-Cysteine <=> [Enzyme]-S-sulfanylcysteine + L-Alanine (R07460, EC 2.8.1.7). Catalysed by cysteine desulfurase: PCYB_022210.
* Mercaptopyruvate <=> L-Cysteine. L-Cysteine + 2-Oxoglutarate <=> Mercaptopyruvate + Glutamate (R00896, EC 2.6.1.1). Catalysed by aspartate aminotransferase, mitochondrial: PCYB_042570.
* Phosphoenolpyruvate <=> Pyruvate. Nucleoside triphosphate + Pyruvate <=> NDP + Phosphoenolpyruvate (R02320, EC 2.7.1.40). Catalysed by pyruvate kinase: PCYB_063070, PCYB_113120.
* 2-Oxoglutarate <=> Succinyl-CoA. 2-Oxoglutarate + CoA + NAD+ <=> Succinyl-CoA + CO2 + NADH + H+ (R08549, EC 1.2.1.105). Catalysed by 2-oxoglutarate dehydrogenase E1 component: PCYB_052050; dihydrolipoyl dehydrogenase: PCYB_052600, PCYB_145780; 2-oxoglutarate dehydrogenase E2 component (dihydrolipoamide succinyltransferase): PCYB_142990.
* 2-Methylpropanoyl-CoA <=> [Dihydrolipoyllysine-residue (2-methylpropanoyl)transferase] S-(2-methylpropanoyl)dihydrolipoyllysine. 2-Methylpropanoyl-CoA + Enzyme N6-(dihydrolipoyl)lysine <=> CoA + [Dihydrolipoyllysine-residue (2-methylpropanoyl)transferase] S-(2-methylpropanoyl)dihydrolipoyllysine (R02662, EC 2.3.1.168). Catalysed by 2-oxoisovalerate dehydrogenase E2 component (dihydrolipoyl transacylase): PCYB_084550.
* 4-Coumaryl alcohol <=> p-Hydroxyphenyl lignin (R04007, EC 1.11.1.7). Catalysed by peroxiredoxin 6: PCYB_012480.
* Coniferyl alcohol <=> Guaiacyl lignin (R02596, EC 1.11.1.7). Catalysed by peroxiredoxin 6: PCYB_012480.
* Sinapyl alcohol <=> Syringyl lignin (R03919, EC 1.11.1.7). Catalysed by peroxiredoxin 6: PCYB_012480.
* Guanosine 3'-diphosphate 5'-triphosphate <=> Guanosine 3',5'-bis(diphosphate). Guanosine 3'-diphosphate 5'-triphosphate + H2O <=> Guanosine 3',5'-bis(diphosphate) + Orthophosphate (R03409, EC 3.6.1.11). Catalysed by exopolyphosphatase: PCYB_135430.
* GDP <=> GTP. GTP + Pyruvate <=> GDP + Phosphoenolpyruvate (R00430, EC 2.7.1.40). Catalysed by pyruvate kinase: PCYB_063070, PCYB_113120.
* GTP <=> 3',5'-Cyclic GMP. GTP <=> 3',5'-Cyclic GMP + Diphosphate (R00434, EC 4.6.1.2). Catalysed by guanylate cyclase, other: PCYB_112010.
* 3',5'-Cyclic GMP <=> GMP. 3',5'-Cyclic GMP + H2O <=> GMP (R01234, EC 3.1.4.17). Catalysed by 3',5'-cyclic-nucleotide phosphodiesterase: PCYB_124450, PCYB_131810, PCYB_143060.
* Guanine <=> GMP. GMP + Diphosphate <=> Guanine + 5-Phospho-alpha-D-ribose 1-diphosphate (R01229, EC 2.4.2.8). Catalysed by hypoxanthine phosphoribosyltransferase: PCYB_082220.
* Xanthine <=> Xanthosine 5'-phosphate. Xanthosine 5'-phosphate + Diphosphate <=> Xanthine + 5-Phospho-alpha-D-ribose 1-diphosphate (R02142, EC 2.4.2.8). Catalysed by hypoxanthine phosphoribosyltransferase: PCYB_082220.
* dGTP <=> dGMP. dGTP + H2O <=> dGMP + Diphosphate (R01855, EC 3.6.1.-). Catalysed by XTP/dITP diphosphohydrolase: PCYB_032480.
* Dihydrofolate <=> Folate. Dihydrofolate + NAD+ <=> Folate + NADH + H+ (R02235, EC 1.5.1.3). Catalysed by dihydrofolate reductase / thymidylate synthase: PCYB_053150.
* Folate <=> Tetrahydrofolate. Tetrahydrofolate + 2 NAD+ <=> Folate + 2 NADH + 2 H+ (R00937, EC 1.5.1.3). Catalysed by dihydrofolate reductase / thymidylate synthase: PCYB_053150.
* Tetrahydrofolate <=> 10-Formyltetrahydrofolate. L-Methionyl-tRNA + 10-Formyltetrahydrofolate <=> Tetrahydrofolate + N-Formylmethionyl-tRNA (R03940, EC 2.1.2.9). Catalysed by methionyl-tRNA formyltransferase: PCYB_142260.
* Folate <=> Tetrahydrofolate. Tetrahydrofolate + 2 NADP+ <=> Folate + 2 NADPH + 2 H+ (R00940, EC 1.5.1.3). Catalysed by dihydrofolate reductase / thymidylate synthase: PCYB_053150.
* Dihydrofolate <=> Folate. Dihydrofolate + NADP+ <=> Folate + NADPH + H+ (R02236, EC 1.5.1.3). Catalysed by dihydrofolate reductase / thymidylate synthase: PCYB_053150.
* Thiosulfate <=> Sulfite. Thiosulfate + Cyanide ion <=> Sulfite + Thiocyanate (R01931, EC 2.8.1.1). Catalysed by thiosulfate/3-mercaptopyruvate sulfurtransferase: PCYB_131500.
* P1,P4-Bis(5'-adenosyl)tetraphosphate <=> ATP. P1,P4-Bis(5'-adenosyl)tetraphosphate + H2O <=> ATP + AMP (R00184, EC 3.6.1.17). Catalysed by bis(5'-nucleosidyl)-tetraphosphatase: PCYB_102120.
* 3',5'-Cyclic AMP <=> AMP. 3',5'-Cyclic AMP + H2O <=> AMP (R00191, EC 3.1.4.17, 3.1.4.53). Catalysed by 3',5'-cyclic-nucleotide phosphodiesterase: PCYB_124450, PCYB_131810, PCYB_143060; cAMP-specific phosphodiesterase 4: PCYB_143070.
* dATP <=> dADP. dATP + Pyruvate <=> dADP + Phosphoenolpyruvate (R01138, EC 2.7.1.40). Catalysed by pyruvate kinase: PCYB_063070, PCYB_113120.
* dADP <=> dAMP. ATP + dAMP <=> ADP + dADP (R01547, EC 2.7.4.3). Catalysed by adenylate kinase: PCYB_052490, PCYB_052870, PCYB_081850; adenylate kinase: PCYB_021350.
* Deoxyadenosine <=> Deoxyinosine. Deoxyadenosine + H2O <=> Deoxyinosine + Ammonia (R02556, EC 3.5.4.4). Catalysed by adenosine deaminase: PCYB_062380.
* IMP <=> Hypoxanthine. IMP + Diphosphate <=> Hypoxanthine + 5-Phospho-alpha-D-ribose 1-diphosphate (R01132, EC 2.4.2.8). Catalysed by hypoxanthine phosphoribosyltransferase: PCYB_082220.
* Dimethylallyl diphosphate <=> tRNA containing 6-isopentenyladenosine. Dimethylallyl diphosphate + tRNA adenine <=> Diphosphate + tRNA containing 6-isopentenyladenosine (R01122, EC 2.5.1.75). Catalysed by tRNA dimethylallyltransferase: PCYB_131620.
* 3-Methyl-2-oxobutanoic acid <=> [Dihydrolipoyllysine-residue (2-methylpropanoyl)transferase] S-(2-methylpropanoyl)dihydrolipoyllysine. 3-Methyl-2-oxobutanoic acid + Enzyme N6-(lipoyl)lysine <=> [Dihydrolipoyllysine-residue (2-methylpropanoyl)transferase] S-(2-methylpropanoyl)dihydrolipoyllysine + CO2 (R01701, EC 1.2.4.4). Catalysed by 2-oxoisovalerate dehydrogenase E1 component subunit alpha: PCYB_142210; 2-oxoisovalerate dehydrogenase E1 component subunit beta: PCYB_103700.
* 2-Oxobutanoate <=> 2-(alpha-Hydroxypropyl)thiamine diphosphate. 2-Oxobutanoate + Thiamin diphosphate <=> 2-(alpha-Hydroxypropyl)thiamine diphosphate + CO2 (R10996, EC 1.2.4.4). Catalysed by 2-oxoisovalerate dehydrogenase E1 component subunit alpha: PCYB_142210; 2-oxoisovalerate dehydrogenase E1 component subunit beta: PCYB_103700.
* 2-(alpha-Hydroxypropyl)thiamine diphosphate <=> Enzyme N6-(S-propyldihydrolipoyl)lysine. 2-(alpha-Hydroxypropyl)thiamine diphosphate + Enzyme N6-(lipoyl)lysine <=> Enzyme N6-(S-propyldihydrolipoyl)lysine + Thiamin diphosphate (R10997, EC 1.2.4.4). Catalysed by 2-oxoisovalerate dehydrogenase E1 component subunit alpha: PCYB_142210; 2-oxoisovalerate dehydrogenase E1 component subunit beta: PCYB_103700.
* (S)-3-Methyl-2-oxopentanoic acid <=> [Dihydrolipoyllysine-residue (2-methylpropanoyl)transferase] S-(2-methylbutanoyl)dihydrolipoyllysine. (S)-3-Methyl-2-oxopentanoic acid + Enzyme N6-(lipoyl)lysine <=> [Dihydrolipoyllysine-residue (2-methylpropanoyl)transferase] S-(2-methylbutanoyl)dihydrolipoyllysine + CO2 (R04225, EC 1.2.4.4). Catalysed by 2-oxoisovalerate dehydrogenase E1 component subunit alpha: PCYB_142210; 2-oxoisovalerate dehydrogenase E1 component subunit beta: PCYB_103700.
* (S)-2-Methylbutanoyl-CoA <=> [Dihydrolipoyllysine-residue (2-methylpropanoyl)transferase] S-(2-methylbutanoyl)dihydrolipoyllysine. (S)-2-Methylbutanoyl-CoA + Enzyme N6-(dihydrolipoyl)lysine <=> CoA + [Dihydrolipoyllysine-residue (2-methylpropanoyl)transferase] S-(2-methylbutanoyl)dihydrolipoyllysine (R03174, EC 2.3.1.168). Catalysed by 2-oxoisovalerate dehydrogenase E2 component (dihydrolipoyl transacylase): PCYB_084550.
* D-Fructose <=> D-Fructose 6-phosphate. ATP + D-Fructose <=> ADP + D-Fructose 6-phosphate (R00760, EC 2.7.1.1). Catalysed by hexokinase: PCYB_113380.
* D-Fructose 1-phosphate <=> Glycerone phosphate. D-Fructose 1-phosphate <=> Glycerone phosphate + D-Glyceraldehyde (R02568, EC 4.1.2.13). Catalysed by fructose-bisphosphate aldolase, class I: PCYB_127030.
* beta-D-Glucose <=> beta-D-Glucose 6-phosphate. ATP + beta-D-Glucose <=> ADP + beta-D-Glucose 6-phosphate (R01600, EC 2.7.1.1). Catalysed by hexokinase: PCYB_113380.
* CDP <=> CMP. ATP + CMP <=> ADP + CDP (R00512, EC 2.7.4.14). Catalysed by UMP-CMP kinase: PCYB_021300.
* dUDP <=> dUMP. ATP + dUMP <=> ADP + dUDP (R02098, EC 2.7.4.9). Catalysed by dTMP kinase: PCYB_147570.
* L-Serine <=> 5,10-Methylenetetrahydromethanopterin. L-Serine + 5,6,7,8-Tetrahydromethanopterin <=> 5,10-Methylenetetrahydromethanopterin + Glycine + H2O (R09099, EC 2.1.2.1). Catalysed by glycine hydroxymethyltransferase: PCYB_146130.
* Uroporphyrinogen I <=> Coproporphyrinogen I. Uroporphyrinogen I <=> Coproporphyrinogen I + 4 CO2 (R04972, EC 4.1.1.37). Catalysed by uroporphyrinogen decarboxylase: PCYB_114920.
* Heme <=> Cytochrome c. Cytochrome c <=> Apocytochrome c + Heme (R02480, EC 4.4.1.17). Catalysed by cytochrome c heme-lyase: PCYB_131240, PCYB_145030.
* Heme <=> Heme O. Heme + H2O + trans,trans-Farnesyl diphosphate <=> Heme O + Diphosphate (R07411, EC 2.5.1.141). Catalysed by heme o synthase: PCYB_102250.
* Heme O <=> Heme A. Heme O + H2O + 2 Acceptor <=> Heme A + 2 Reduced acceptor (R07412, EC 1.17.99.9). Catalysed by heme a synthase: PCYB_132390.
* Hydroxyproline <=> L-1-Pyrroline-3-hydroxy-5-carboxylate. Hydroxyproline + NAD+ <=> L-1-Pyrroline-3-hydroxy-5-carboxylate + NADH + H+ (R03291, EC 1.5.1.2). Catalysed by pyrroline-5-carboxylate reductase: PCYB_112270.
* Hydroxyproline <=> L-1-Pyrroline-3-hydroxy-5-carboxylate. Hydroxyproline + NADP+ <=> L-1-Pyrroline-3-hydroxy-5-carboxylate + NADPH + H+ (R03293, EC 1.5.1.2). Catalysed by pyrroline-5-carboxylate reductase: PCYB_112270.
* alpha-D-Ribose 1-phosphate <=> D-Ribose 5-phosphate (R01057, EC 5.4.2.2). Catalysed by phosphoglucomutase: PCYB_082230.
* Riboflavin <=> FMN. FMN + H2O <=> Riboflavin + Orthophosphate (R00548, EC 3.1.3.2). Catalysed by tartrate-resistant acid phosphatase type 5: PCYB_072560.
* Thiamin diphosphate <=> Thiamin triphosphate. Thiamin diphosphate + ADP <=> Thiamin triphosphate + AMP (R11319, EC 2.7.4.3). Catalysed by adenylate kinase: PCYB_052490, PCYB_052870, PCYB_081850.
* 1-Phosphatidyl-D-myo-inositol <=> 1-Phosphatidyl-1D-myo-inositol 3-phosphate. ATP + 1-Phosphatidyl-D-myo-inositol <=> ADP + 1-Phosphatidyl-1D-myo-inositol 3-phosphate (R03362, EC 2.7.1.137). Catalysed by phosphatidylinositol 3-kinase: PCYB_102640.
* 2-Polyprenyl-6-methoxy-1,4-benzoquinone <=> 2-Polyprenyl-3-methyl-6-methoxy-1,4-benzoquinone. 2-Polyprenyl-6-methoxy-1,4-benzoquinone + S-Adenosyl-L-methionine <=> 2-Polyprenyl-3-methyl-6-methoxy-1,4-benzoquinone + S-Adenosyl-L-homocysteine (R08774). Catalysed by 2-methoxy-6-polyprenyl-1,4-benzoquinol methylase: PCYB_042530.
* Nicotinate D-ribonucleotide <=> Nicotinate. Nicotinate D-ribonucleotide + Diphosphate + ADP + Orthophosphate <=> Nicotinate + 5-Phospho-alpha-D-ribose 1-diphosphate + ATP + H2O + H+ (R01724, EC 6.3.4.21). Catalysed by nicotinate phosphoribosyltransferase: PCYB_112890.
* Nicotinate D-ribonucleotide <=> Nicotinate D-ribonucleoside. Nicotinate D-ribonucleotide + H2O <=> Nicotinate D-ribonucleoside + Orthophosphate (R03346, EC 3.1.3.-). Catalysed by IMP and pyridine-specific 5'-nucleotidase: PCYB_131470.
* NAD+ <=> NADP+. ATP + NAD+ <=> ADP + NADP+ (R00104, EC 2.7.1.23). Catalysed by NAD+ kinase: PCYB_072100.
* NAD+ <=> NADP+. NADPH + NAD+ <=> NADP+ + NADH (R00112, EC 1.6.1.1). Catalysed by NAD(P) transhydrogenase: PCYB_126180.
* dGDP <=> dGTP. dGTP + Pyruvate <=> dGDP + Phosphoenolpyruvate (R01858, EC 2.7.1.40). Catalysed by pyruvate kinase: PCYB_063070, PCYB_113120.
* dGDP <=> dGMP. ATP + dGMP <=> ADP + dGDP (R02090, EC 2.7.4.8). Catalysed by guanylate kinase: PCYB_073630.
* dCDP <=> dCMP. ATP + dCMP <=> ADP + dCDP (R01665, EC 2.7.4.14). Catalysed by UMP-CMP kinase: PCYB_021300.
* Links Enzyme N6-(lipoyl)lysine + 4-Methyl-2-oxopentanoate and [Dihydrolipoyllysine-residue (2-methylpropanoyl)transferase] S-(3-methylbutanoyl)dihydrolipoyllysine. 4-Methyl-2-oxopentanoate + Enzyme N6-(lipoyl)lysine <=> [Dihydrolipoyllysine-residue (2-methylpropanoyl)transferase] S-(3-methylbutanoyl)dihydrolipoyllysine + CO2 (R01702, EC 1.2.4.4). Catalysed by 2-oxoisovalerate dehydrogenase E1 component subunit alpha: PCYB_142210; 2-oxoisovalerate dehydrogenase E1 component subunit beta: PCYB_103700.
* Pyridoxamine phosphate <=> Pyridoxamine. ATP + Pyridoxamine <=> ADP + Pyridoxamine phosphate (R02493, EC 2.7.1.35). Catalysed by pyridoxine kinase: PCYB_114110.
* Androstenedione <=> 5alpha-Androstane-3,17-dione. 5alpha-Androstane-3,17-dione + NADP+ <=> Androstenedione + NADPH + H+ (R10242, EC 1.3.1.22). Catalysed by 3-oxo-5-alpha-steroid 4-dehydrogenase 3 / polyprenol reductase: PCYB_125920.
* Estrone <=> Estradiol-17beta. Estradiol-17beta + NAD+ <=> Estrone + NADH + H+ (R02352, EC 1.1.1.62). Catalysed by 17beta-estradiol 17-dehydrogenase / very-long-chain 3-oxoacyl-CoA reductase: PCYB_053540.
* Estriol <=> 16alpha-Hydroxyestrone. Estriol + NAD+ <=> 16alpha-Hydroxyestrone + NADH + H+ (R04681, EC 1.1.1.62). Catalysed by 17beta-estradiol 17-dehydrogenase / very-long-chain 3-oxoacyl-CoA reductase: PCYB_053540.
* Estriol <=> 16alpha-Hydroxyestrone. Estriol + NADP+ <=> 16alpha-Hydroxyestrone + NADPH + H+ (R04682, EC 1.1.1.62). Catalysed by 17beta-estradiol 17-dehydrogenase / very-long-chain 3-oxoacyl-CoA reductase: PCYB_053540.
* Estrone <=> Estradiol-17beta. Estradiol-17beta + NADP+ <=> Estrone + NADPH + H+ (R02353, EC 1.1.1.62). Catalysed by 17beta-estradiol 17-dehydrogenase / very-long-chain 3-oxoacyl-CoA reductase: PCYB_053540.
* Propanoate <=> Propanoyl-CoA. ATP + Propanoate + CoA <=> AMP + Diphosphate + Propanoyl-CoA (R00925, EC 6.2.1.1). Catalysed by acetyl-CoA synthetase: PCYB_113020.
* alpha-D-Galactose 1-phosphate <=> UDP-alpha-D-galactose. UTP + alpha-D-Galactose 1-phosphate <=> Diphosphate + UDP-alpha-D-galactose (R00502, EC 2.7.7.64). Catalysed by UDP-sugar pyrophosphorylase: PCYB_102430.
* 1-Alkyl-2-acylglycerol <=> 1-Alkyl-2-acylglycerophosphoethanolamine. CDP-ethanolamine + 1-Alkyl-2-acylglycerol <=> CMP + 1-Alkyl-2-acylglycerophosphoethanolamine (R06364, EC 2.7.8.1). Catalysed by ethanolaminephosphotransferase: PCYB_112970.
* sn-Glycerol 3-phosphate <=> Glycerone phosphate. sn-Glycerol 3-phosphate + NAD+ <=> Glycerone phosphate + NADH + H+ (R00842, EC 1.1.1.8). Catalysed by glycerol-3-phosphate dehydrogenase (NAD+): PCYB_092100, PCYB_144260.
* sn-Glycerol 3-phosphate <=> Glycerol. ATP + Glycerol <=> ADP + sn-Glycerol 3-phosphate (R00847, EC 2.7.1.30). Catalysed by glycerol kinase: PCYB_121220.
* sn-Glycerol 3-phosphate <=> Glycerone phosphate. sn-Glycerol 3-phosphate + FAD <=> Glycerone phosphate + FADH2 (R00848, EC 1.1.5.3). Catalysed by glycerol-3-phosphate dehydrogenase: PCYB_084280.
* 1,2-Diacyl-sn-glycerol <=> Phosphatidate. ATP + 1,2-Diacyl-sn-glycerol <=> ADP + Phosphatidate (R02240, EC 2.7.1.107). Catalysed by diacylglycerol kinase (ATP): PCYB_073790, PCYB_124360.
* Phosphatidylethanolamine <=> Phosphatidylserine. Phosphatidylethanolamine + L-Serine <=> Phosphatidylserine + Ethanolamine (R07376, EC 2.7.8.29). Catalysed by phosphatidylserine synthase 2: PCYB_111370.
* CDP-diacylglycerol <=> Phosphatidylglycerophosphate. CDP-diacylglycerol + sn-Glycerol 3-phosphate <=> CMP + Phosphatidylglycerophosphate (R01801, EC 2.7.8.5). Catalysed by CDP-diacylglycerol---glycerol-3-phosphate 3-phosphatidyltransferase: PCYB_052100.
* Cardiolipin <=> Phosphatidylglycerol. 2 Phosphatidylglycerol <=> Cardiolipin + Glycerol (R07390, EC 2.7.8.-). Catalysed by cardiolipin synthase A/B: PCYB_114710.
* D-Glucose 6-phosphate <=> D-Glucose. ATP + D-Glucose <=> ADP + D-Glucose 6-phosphate (R00299, EC 2.7.1.1). Catalysed by hexokinase: PCYB_113380.
* D-Glucose 6-phosphate <=> D-Fructose 6-phosphate (R00771, EC 5.3.1.9). Catalysed by glucose-6-phosphate isomerase: PCYB_132290.
* D-Glucose 6-phosphate <=> 1D-myo-Inositol 3-phosphate (R07324, EC 5.5.1.4). Catalysed by myo-inositol-1-phosphate synthase: PCYB_102990.
* Cys-Gly <=> Glycine + L-Cysteine. Cys-Gly + H2O <=> L-Cysteine + Glycine (R00899, EC 3.4.11.1). Catalysed by leucyl aminopeptidase: PCYB_126890.
* Glutathione <=> R-S-Glutathione. RX + Glutathione <=> Halide + R-S-Glutathione (R03522, EC 2.5.1.18). Catalysed by glutathione S-transferase: PCYB_133790.
* R-S-Cysteinylglycine <=> S-Substituted L-cysteine. R-S-Cysteinylglycine + H2O <=> S-Substituted L-cysteine + Glycine (R04951, EC 3.4.11.1). Catalysed by leucyl aminopeptidase: PCYB_126890.
* Glutathione disulfide <=> Glutathione. 2 Glutathione + NADP+ <=> Glutathione disulfide + NADPH + H+ (R00115, EC 1.8.1.7). Catalysed by glutathione reductase (NADPH): PCYB_133740.
* Glutathione disulfide <=> Glutathione. Hydrogen peroxide + 2 Glutathione <=> Glutathione disulfide + 2 H2O (R00274, EC 1.11.1.9). Catalysed by glutathione peroxidase: PCYB_132070.
* Glutathione disulfide <=> Glutathione. 2 Glutathione + ROOH <=> Glutathione disulfide + H2O + ROH (R12578, EC 1.11.1.27). Catalysed by peroxiredoxin 6: PCYB_012480.
* P1,P3-Bis(5'-adenosyl) triphosphate <=> ADP. P1,P3-Bis(5'-adenosyl) triphosphate + H2O <=> ADP + AMP (R00187, EC 3.6.1.29). Catalysed by bis(5'-adenosyl)-triphosphatase: PCYB_132210.
* L-Asparagine <=> L-Aspartate. ATP + L-Aspartate + L-Glutamine + H2O <=> AMP + Diphosphate + L-Asparagine + L-Glutamate (R00578, EC 6.3.5.4). Catalysed by asparagine synthase (glutamine-hydrolysing): PCYB_084000.
* ITP <=> IMP. ITP + H2O <=> IMP + Diphosphate (R00720, EC 3.6.1.66). Catalysed by XTP/dITP diphosphohydrolase: PCYB_032480.
* P1,P4-Bis(5'-uridyl) tetraphosphate <=> UTP. P1,P4-Bis(5'-uridyl) tetraphosphate + H2O <=> UTP + UMP (R00969, EC 3.6.1.17). Catalysed by bis(5'-nucleosidyl)-tetraphosphatase: PCYB_102120.
* Dolichyl phosphate D-mannose <=> GDP-mannose + Dolichyl phosphate. GDP-mannose + Dolichyl phosphate <=> GDP + Dolichyl phosphate D-mannose (R01009, EC 2.4.1.83). Catalysed by dolichol-phosphate mannosyltransferase: PCYB_094710.
* P1,P4-Bis(5'-guanosyl) tetraphosphate <=> GTP. P1,P4-Bis(5'-guanosyl) tetraphosphate + H2O <=> GTP + GMP (R01232, EC 3.6.1.17). Catalysed by bis(5'-nucleosidyl)-tetraphosphatase: PCYB_102120.
* Acyl-[acyl-carrier protein] <=> trans-2,3-Dehydroacyl-[acyl-carrier protein]. Acyl-[acyl-carrier protein] + NADP+ <=> trans-2,3-Dehydroacyl-[acyl-carrier protein] + NADPH + H+ (R01404, EC 1.3.1.10). Catalysed by enoyl-[acyl-carrier protein] reductase I: PCYB_114200.
* alpha-D-Xylose 1-phosphate <=> UDP-D-xylose. UTP + alpha-D-Xylose 1-phosphate <=> Diphosphate + UDP-D-xylose (R01471, EC 2.7.7.64). Catalysed by UDP-sugar pyrophosphorylase: PCYB_102430.
* (R)-S-Lactoylglutathione <=> (R)-Lactate. (R)-S-Lactoylglutathione + H2O <=> Glutathione + (R)-Lactate (R01736, EC 3.1.2.6). Catalysed by hydroxyacylglutathione hydrolase: PCYB_031410, PCYB_131420.
* D-Glucosamine <=> D-Glucosamine 6-phosphate. ATP + D-Glucosamine <=> ADP + D-Glucosamine 6-phosphate (R01961, EC 2.7.1.1). Catalysed by hexokinase: PCYB_113380.
* 5alpha-Pregnane-3,20-dione <=> Progesterone. 5alpha-Pregnane-3,20-dione + NADP+ <=> Progesterone + NADPH + H+ (R02208, EC 1.3.1.22). Catalysed by 3-oxo-5-alpha-steroid 4-dehydrogenase 3 / polyprenol reductase: PCYB_125920.
* Nicotinamide-beta-riboside <=> Nicotinamide D-ribonucleotide. Nicotinamide D-ribonucleotide + H2O <=> Nicotinamide-beta-riboside + Orthophosphate (R02323, EC 3.1.3.-). Catalysed by IMP and pyridine-specific 5'-nucleotidase: PCYB_131470.
* Deoxyuridine <=> Uracil. Deoxyuridine + Orthophosphate <=> Uracil + 2-Deoxy-D-ribose 1-phosphate (R02484, EC 2.4.2.3). Catalysed by uridine phosphorylase: PCYB_102830.
* (R)-S-Lactoylglutathione <=> Methylglyoxal. (R)-S-Lactoylglutathione <=> Glutathione + Methylglyoxal (R02530, EC 4.4.1.5). Catalysed by lactoylglutathione lyase: PCYB_092000, PCYB_115170.
* N-Trimethyl-2-aminoethylphosphonate <=> CMP-N-trimethyl-2-aminoethylphosphonate. CTP + N-Trimethyl-2-aminoethylphosphonate <=> Diphosphate + CMP-N-trimethyl-2-aminoethylphosphonate (R02590, EC 2.7.7.15). Catalysed by choline-phosphate cytidylyltransferase: PCYB_142590.
* beta-D-Fructose 6-phosphate <=> alpha-D-Glucose 6-phosphate. alpha-D-Glucose 6-phosphate <=> beta-D-Fructose 6-phosphate (R02740, EC 5.3.1.9). Catalysed by glucose-6-phosphate isomerase: PCYB_132290.
* 2-Deoxy-D-ribose 5-phosphate <=> D-Glyceraldehyde 3-phosphate. 2-Deoxy-D-ribose 5-phosphate <=> D-Glyceraldehyde 3-phosphate + Acetaldehyde (R01066, EC 4.1.2.4). Catalysed by deoxyribose-phosphate aldolase: PCYB_061590.
* 3-Oxoacyl-[acyl-carrier protein] <=> (3R)-3-Hydroxyacyl-[acyl-carrier protein]. (3R)-3-Hydroxyacyl-[acyl-carrier protein] + NADP+ <=> 3-Oxoacyl-[acyl-carrier protein] + NADPH + H+ (R02767, EC 1.1.1.100). Catalysed by 3-oxoacyl-[acyl-carrier protein] reductase: PCYB_073050.
* (3R)-3-Hydroxyacyl-[acyl-carrier protein] <=> trans-2,3-Dehydroacyl-[acyl-carrier protein]. (3R)-3-Hydroxyacyl-[acyl-carrier protein] <=> trans-2,3-Dehydroacyl-[acyl-carrier protein] + H2O (R10208, EC 4.2.1.59). Catalysed by 3-hydroxyacyl-[acyl-carrier-protein] dehydratase: PCYB_123980.
* P1,P4-Bis(5'-xanthosyl) tetraphosphate <=> XTP. P1,P4-Bis(5'-xanthosyl) tetraphosphate + H2O <=> XTP + Xanthosine 5'-phosphate (R02805, EC 3.6.1.17). Catalysed by bis(5'-nucleosidyl)-tetraphosphatase: PCYB_102120.
* XTP <=> Xanthosine 5'-phosphate. XTP + H2O <=> Xanthosine 5'-phosphate + Diphosphate (R02720, EC 3.6.1.66). Catalysed by XTP/dITP diphosphohydrolase: PCYB_032480.
* Pantetheine <=> Pantetheine 4'-phosphate. ATP + Pantetheine <=> ADP + Pantetheine 4'-phosphate (R02971, EC 2.7.1.33). Catalysed by type II pantothenate kinase: PCYB_133660.
* Carbamate <=> Carbamoyl phosphate. ATP + Carbamate <=> ADP + Carbamoyl phosphate (R01395, EC 6.3.5.5). Catalysed by carbamoyl-phosphate synthase: PCYB_141770.
* Hydrogen selenide <=> Selenophosphoric acid. ATP + Hydrogen selenide + H2O <=> AMP + Selenophosphoric acid + Orthophosphate (R03595, EC 2.7.9.3). Catalysed by selenide, water dikinase: PCYB_071820.
* Selenophosphoric acid <=> L-Selenocysteinyl-tRNA(Sec). O-Phosphoseryl-tRNA(Sec) + Selenophosphoric acid + H2O <=> L-Selenocysteinyl-tRNA(Sec) + 2 Orthophosphate (R08224, EC 2.9.1.2). Catalysed by O-phospho-L-seryl-tRNASec:L-selenocysteinyl-tRNA synthase: PCYB_131360.
* Glutaminyl-tRNA <=> L-Glutamine. ATP + L-Glutamine + tRNA(Gln) <=> AMP + Diphosphate + Glutaminyl-tRNA (R03652, EC 6.1.1.18). Catalysed by glutaminyl-tRNA synthetase: PCYB_123090.
* Tryparedoxin <=> Tryparedoxin disulfide. 2'-Deoxyribonucleoside diphosphate + Tryparedoxin disulfide + H2O <=> Ribonucleoside diphosphate + Tryparedoxin (R08363, EC 1.17.4.1). Catalysed by ribonucleoside-diphosphate reductase subunit M1: PCYB_132180; ribonucleoside-diphosphate reductase subunit M2: PCYB_135090.
* Protein lysine <=> Protein N6-methyl-L-lysine. Protein lysine + S-Adenosyl-L-methionine <=> Protein N6-methyl-L-lysine + S-Adenosyl-L-homocysteine (R03875, EC 2.1.1.361). Catalysed by [histone H4]-lysine20 N-methyltransferase SETD8: PCYB_031160.
* Glutaminyl-tRNA <=> L-Glutamyl-tRNA(Gln). Glutaminyl-tRNA + L-Glutamate + Orthophosphate + ADP <=> L-Glutamyl-tRNA(Gln) + L-Glutamine + ATP + H2O (R03905, EC 6.3.5.7). Catalysed by aspartyl-tRNA(Asn)/glutamyl-tRNA(Gln) amidotransferase subunit B: PCYB_112920.
* 2-Aminoethylphosphonate <=> CMP-2-aminoethylphosphonate. CTP + 2-Aminoethylphosphonate <=> Diphosphate + CMP-2-aminoethylphosphonate (R04247, EC 2.7.7.14). Catalysed by ethanolamine-phosphate cytidylyltransferase: PCYB_121600.
* CMP-2-aminoethylphosphonate <=> Diacylglyceryl-2-aminoethylphosphonate. CMP-2-aminoethylphosphonate + 1,2-Diacyl-sn-glycerol <=> CMP + Diacylglyceryl-2-aminoethylphosphonate (R04920, EC 2.7.8.1). Catalysed by ethanolaminephosphotransferase: PCYB_112970.
* O-1-Alk-1-enyl-2-acyl-sn-glycero-3-phosphoethanolamine <=> 1-Alkenyl-2-acylglycerol. O-1-Alk-1-enyl-2-acyl-sn-glycero-3-phosphoethanolamine + CMP <=> 1-Alkenyl-2-acylglycerol + CDP-ethanolamine (R07384, EC 2.7.8.1). Catalysed by ethanolaminephosphotransferase: PCYB_112970.
* L-Selenomethionine <=> Selenomethionyl-tRNA(Met). ATP + L-Selenomethionine + tRNA(Met) <=> AMP + Diphosphate + Selenomethionyl-tRNA(Met) (R04773, EC 6.1.1.10). Catalysed by methionyl-tRNA synthetase: PCYB_062920, PCYB_081430.
* (R)-Lipoate <=> Lipoyl-AMP. ATP + (R)-Lipoate <=> Diphosphate + Lipoyl-AMP (R07770, EC 6.3.1.20). Catalysed by lipoate---protein ligase: PCYB_142400.
* Lipoyl-AMP <=> Enzyme N6-(lipoyl)lysine. Dihydrolipoyl-AMP + Lipoyl-carrier protein E2 <=> Enzyme N6-(lipoyl)lysine + AMP + 2 H+ (R12435). Catalysed by lipoyl-AMP:Nepsilon-lysine lipoyltransferase / lipoyl(octanoyl) transferase: PCYB_073120.
* Very-long-chain (3R)-3-hydroxyacyl-CoA <=> Very-long-chain 3-oxoacyl-CoA. Very-long-chain (3R)-3-hydroxyacyl-CoA + NADP+ <=> Very-long-chain 3-oxoacyl-CoA + NADPH + H+ (R10826, EC 1.1.1.330). Catalysed by 17beta-estradiol 17-dehydrogenase / very-long-chain 3-oxoacyl-CoA reductase: PCYB_053540.
* Very-long-chain (3R)-3-hydroxyacyl-CoA <=> Very-long-chain trans-2,3-dehydroacyl-CoA. Very-long-chain (3R)-3-hydroxyacyl-CoA <=> Very-long-chain trans-2,3-dehydroacyl-CoA + H2O (R10827, EC 4.2.1.134). Catalysed by very-long-chain (3R)-3-hydroxyacyl-CoA dehydratase: PCYB_123100.
* (S)-2-Aminobutanoate <=> gamma-L-Glutamyl-L-2-aminobutyrate. ATP + L-Glutamate + (S)-2-Aminobutanoate <=> ADP + Orthophosphate + gamma-L-Glutamyl-L-2-aminobutyrate (R10993, EC 6.3.2.2). Catalysed by glutamate---cysteine ligase catalytic subunit: PCYB_072640.
* gamma-L-Glutamyl-L-2-aminobutyrate <=> Ophthalmate. ATP + gamma-L-Glutamyl-L-2-aminobutyrate + Glycine <=> ADP + Orthophosphate + Ophthalmate (R10994, EC 6.3.2.3). Catalysed by glutathione synthase: PCYB_102950.
* (R)-Lipoate <=> Enzyme N6-(lipoyl)lysine. ATP + (R)-Lipoate + [Lipoyl-carrier protein]-L-lysine <=> Protein N6-(lipoyl)lysine + AMP + Diphosphate (R11143, EC 6.3.1.20). Catalysed by lipoate---protein ligase: PCYB_142400.
* Polyprenol <=> Dolichol. Dolichol + NADP+ <=> Polyprenol + NADPH + H+ (R12299, EC 1.3.1.94). Catalysed by 3-oxo-5-alpha-steroid 4-dehydrogenase 3 / polyprenol reductase: PCYB_125920.
* Dolichal <=> ditrans,polycis-Polyprenal. Dolichal + NADP+ <=> ditrans,polycis-Polyprenal + NADPH + H+ (R13444, EC 1.3.1.94). Catalysed by 3-oxo-5-alpha-steroid 4-dehydrogenase 3 / polyprenol reductase: PCYB_125920.
* (R)-Lipoate <=> Lipoylprotein. ATP + (R)-Lipoate + Glycine cleavage system H <=> Lipoylprotein + AMP + Diphosphate (R12433, EC 6.3.1.20). Catalysed by lipoate---protein ligase: PCYB_142400.
* Dihydrolipoate <=> Dihydrolipoyl-AMP. ATP + Dihydrolipoate <=> Dihydrolipoyl-AMP + Diphosphate (R12434). Catalysed by lipoate---protein ligase: PCYB_142400.
* Acyl-[acyl-carrier protein] + Malonyl-[acyl-carrier protein] <=> 3-Oxoacyl-[acyl-carrier protein] + CO2 + Acyl-carrier protein (R02768, EC 2.3.1.179). Catalysed by 3-oxoacyl-[acyl-carrier-protein] synthase II: PCYB_113170.

[Other genes on the map]
* PCYB_127570: ubiquinol cytochrome c oxidoreductase [K00411; EC 7.1.1.8]
* PCYB_125240: cytochrome c1 precursor [K00413]
* PCYB_133170: ubiquinol-cytochrome c reductase hinge protein [K00416]
* PCYB_082210: ubiquinol-cytochrome c reductase [K00417]
* PCYB_103050: stearoyl-CoA desaturase [K00507; EC 1.14.19.1]
* PCYB_011330: ATP synthase lipid-binding protein mitochondrial precursor [K02128]
* PCYB_041320: ATP synthase alpha chain [K02132]
* PCYB_146140: ATP synthase beta chain mitochondrial precursor [K02133; EC 7.1.2.2]
* PCYB_095290: hypothetical protein [K02134]
* PCYB_143250: ATP synthase epsilon chain mitochondrial [K02135]
* PCYB_142080: ATP synthase gamma chain mitochondrial precursor [K02136]
* PCYB_141950: ATP synthase delta chain mitochondrial [K02137]
* PCYB_125030: vacuolar ATP synthase subunit d [K02146]
* PCYB_031390: vacuolar ATP synthase subunit b [K02147]
* PCYB_074180: vacuolar ATP synthase subunit E [K02150]
* PCYB_094560: vacuolar ATP synthase subunit F [K02151]
* PCYB_123960: vacuolar ATP synthase subunit G [K02152]
* PCYB_032580: hypothetical protein [K02153]
* PCYB_102260: vacuolar ATP synthetase [K02155]
* PCYB_127810: cytochrome c oxidase assembly protein [K02258]
* PCYB_061990: cytochrome c oxidase copper chaperone [K02260]
* PCYB_132780: cytochrome c oxidase subunit II precursor [K02261]
* PCYB_073540: cytochrome c oxidase subunit [K02265]
* PCYB_073560: hypothetical protein [K02267]
* PCYB_142740: ferredoxin [K02639]
* PCYB_113460: ferredoxin--NADP reductase [K02641; EC 1.18.1.2]
* PCYB_063040: acetyl-CoA transporter [K03372; EC 2.3.1.-]
* PCYB_112590: vacuolar ATP synthase 21 kDa proteolipid subunit [K03661]
* PCYB_072260: NADH dehydrogenase [K03885; EC 1.6.5.9]
* PCYB_092810: hypothetical protein [K05292]
* PCYB_123180: hypothetical protein [K05293]
* PCYB_135240: cytochrome c [K08738]
* PCYB_142120: cytochrome c [K08738]

[Modules complete in this genome]
* Adenine ribonucleotide biosynthesis, IMP => ADP,ATP (M00049)
* beta-Oxidation, acyl-CoA synthesis (M00086)
* Citrate cycle, first carbon oxidation, oxaloacetate => 2-oxoglutarate (M00010)
* Glycolysis, core module involving three-carbon compounds (M00002)
* PRPP biosynthesis, ribose-5P => PRPP (M00005)
* Glycolysis (Embden-Meyerhof pathway), glucose => pyruvate (M00001)
* UDP-Glc biosynthesis, Glc => UDP-Glc (M00549)
* Fatty acid biosynthesis, initiation (M00082)
* Fatty acid biosynthesis, elongation (M00083)
* Triacylglycerol biosynthesis (M00089)
* Phosphatidylethanolamine (PE) biosynthesis, ethanolamine => PE (M00092)
* Tetrahydrofolate biosynthesis, mediated by PTPS, GTP => THF (M00841)
* Pyrimidine deoxyribonucleotide biosynthesis, UDP => dTTP (M00938)
* Pyridoxal phosphate biosynthesis, R5P + glyceraldehyde-3P + glutamine => pyridoxal-P (M00916)
* GDP-Man biosynthesis, Man => GDP-Man (M01015)
